SRR9220271.asm1 (Gibbons-Lab/2021_microbiome_course_data): Exchange and demand reactions
Organism: an organism or community that the file does not name
248 reactions.

Boundary reactions, cytosol, leaves the system: 4-Hydroxy-benzyl alcohol; 4-hydroxy-5-methyl-3(2H)-furanone; Lipoate (protein bound); Molybdate.
Boundary reactions, extracellular space, both ways: (S)-Propane-1,2-diol; 1,4-alpha-D-glucan; 2',3'-Cyclic AMP; 2',3'-Cyclic CMP; 2',3'-Cyclic GMP; 2',3'-Cyclic UMP; 2 hydroxy 3 methyl butanoate; 2 hydroxy 3 methyl pentanoate; 2 Hydroxymethyl phenol; 2 methylpropanoic acid; 2-Phosphoglycolate; 3 AMP; 3 CMP; 3 methylbutanoic acid; 3 UMP; 4-Aminobutanoate; Trans 4 Hydroxy L proline; 5-Aminopentanoate; 5-Dehydro-D-gluconate; 5'-deoxyribose; 5-Methylthio-D-ribose; 4-aminobenzoate-glutamate; L Arabinitol; L Arabinitol; Acetate; Acetaldehyde; N-Acetyl-D-glucosamine; N-Acetyl-D-mannosamine; N-Acetylmuramate; N-Acetylneuraminate; R Acetoin; Adenine; Adenosine; Agmatine; Beta-Alanine; Ala L asp L; Ala L glu L; Ala-L-Thr-L; D-Alanine; L-Alanine; Ala-Gln; Ala-His; Ala-Leu; L-alanylglycine; D-Allose; N-Acetyl-D-glucosamine(anhydrous)N-Acetylmuramic acid; L-Arabinose; Arbutin; L-Arginine; L-Ascorbate; L-Asparagine; D-Aspartate; L-Aspartate; Biotin; Calcium; Cellulose (n=4 repeating units); Cellobiose; Cys Gly; Methanethiol; Choline; N,N'-diacetylchitobiose; Citrate; Chloride; Carboxymycobactin T (R=8 carbon, final carbon is carboxyl group); CO2; Co2+; Copper; L-Cysteine; Cytidine; 2,3-dihydroxybenzoate; Diacetylchitobiose; Deoxyadenosine; DAMP; DCMP; Deoxycytidine; Dextrin; Deoxyguanosine; Dihydroxyacetone; Deoxyinosine; Deoxyribose; DTMP; DUMP; Deoxyuridine; Enterochelin; Fe2+; Iron (Fe3+); Fe(III)dicitrate; Ferrypyoverdine P putida KT2440 specific; Fe-enterobactin; Folate; Formate; N-Formimidoyl-L-glutamate; D-Fructose; L-Fucose; Fumarate; Sn-Glycero-3-phosphocholine; Sn-Glycero-3-phosphoethanolamine; Glycerophosphoglycerol; Sn-Glycero-3-phospho-1-inositol; Glycerophosphoserine; Beta D-Galactose; D-Galactose; Galactitol; D-Galacturonate; D-Glucosamine; D-Glucose; Alpha D-glucose; D Gluconate; D-Glucuronate; L-Glutamine; L-Glutamate; Beta-1,3/1,4-glucan (Barley, n=4, Glc beta1->3,4 Glc); Beta-1,3/1,4-glucan (Barley, n=6, Glc beta1->3,4 Glc); Gly asn L; Gly asp L; Gly-Cys; Glycine; Gly-Gln; Gly glu L; Gly-Leu; Gly-Met; Gly-Phe; Gly pro L C7H12N2O3; Gly-Tyr; D-Glyceraldehyde; Glycine betaine; Glycerol 3-phosphate; Glycerol; Glycine-glycine-glutamine tripeptide; Guanosine; Oxidized glutathione; Reduced glutathione; Guanine; Hydrogen peroxide; H2O; Hydrogen sulfide; H+; Hexadecanoate (n-C16:0); L-Histidine; Hydroquinone; Hexanoate (n-C6:0); Hypoxanthine; Isobutanol; L-Isoleucine; IMP; Myo-Inositol; Inosine; Iron bound extracellular staphyloferrin A; Iron bound extracellular staphyloferrin B; Potassium.
Boundary reactions, extracellular space, both ways: L-Lactate; Lactose; L-Leucine; Lipoate; Laminaribiose; L-Lysine; Lysine-glutamine-glycine tripeptide; Alpha Methyl D glucoside; L-Malate; Maltose; Maltoheptaose; Maltohexaose; Maltotriose; D-Mannose; 2(alpha-D-Mannosyl)-D-glycerate; Beta Methylglucoside; Methanol; Met L ala L C8H16N2O3S; D-Methionine; L-Methionine; L methionine R oxide; L Methionine S oxide; L-methionine-R-sulfoxide; L-Methionine Sulfoxide; Magnesium; Manganese; D-Mannitol 1-phosphate; D-Mannitol; Molybdate; Ammonium; NMN; Nitrite; Nitrate; O2; Octadecanoate (n-C18:0); Octadecenoate (n-C18:1); L Ornithine; Ornithine; Oxalate; Phenylacetaldehyde; Phenylethyl alcohol; Phenethylamine; L-Phenylalanine; Phosphate; Propanoyl phosphate; Diphosphate; L-Proline; Proline-histidine-glutamine tripeptide; Putrescine; Pyoverdine P putida specific; Raffinose; D-Ribose; Riboflavin C17H20N4O6; L-Rhamnose; Sulfur; Salicylate; Salmochelin-S4; Salmochelin-S4-Fe-III; Salicin; D-Sorbitol; D-Serine; L-Serine; Serine-glutamine-glycine tripeptide; Sulfate; Spermidine; Staphyloferrin A; Staphyloferrin B; Succinate; Sucrose; Taurine; Tagatose; Thiamin; L-Threonine; Thymidine; Trehalose; L-Tryptophan; Thiosulfate; Tetradecanoate (n-C14:0); Trithionate; L-Tyrosine; UDP-N-acetyl-D-glucosamine; Undecaprenyl diphosphate; Undecaprenyl phosphate; Uracil; Urate; Urea; Uridine; L-Valine; Xanthine; Xylotriose; D-Xylose; Xylan (4 backbone units, 1 glcur side chain); Xylobiose; Zinc.